Limosilactobacillus_ingluviei_MAG_02_testmultiplegenomes (TheMEMOLab/SalmonMicrobialGenomeAtlas_SMGA): Reactions with no subsystem
Organism: Limosilactobacillus ingluviei
10 reactions and 5 genes.

1. ATP synthase (four protons for one ATP)
   ADP [cytosol] + 4 proton [extracellular space] + hydrogenphosphate [cytosol] -> ATP [cytosol] + Water [cytosol] + 3 proton [cytosol]

2. cytochrome oxidase bd (ubiquinol-8: 2 protons)
   2 proton [cytosol] + 0.5 O2 [cytosol] + Ubiquinol-8 [cytosol] -> Water [cytosol] + 2 proton [extracellular space] + Ubiquinone-8 [cytosol]
   Genes: Limosilactobacillus_ingluviei_MAG_02__testmultiplegenomes.RAST.CDS.332 or (Limosilactobacillus_ingluviei_MAG_02__testmultiplegenomes.RAST.CDS.330 and Limosilactobacillus_ingluviei_MAG_02__testmultiplegenomes.RAST.CDS.329)

3. hydrogenase (ubiquinone-8: 2 protons)
   Hydrogen [cytosol] + 2 proton [cytosol] + Ubiquinone-8 [cytosol] -> 2 proton [extracellular space] + Ubiquinol-8 [cytosol]
   Genes: Limosilactobacillus_ingluviei_MAG_02__testmultiplegenomes.RAST.CDS.329

4. NADH dehydrogenase (ubiquinone-8 )
   proton + Nicotinamide adenine dinucleotide - reduced + Ubiquinone-8 -> Nicotinamide adenine dinucleotide + Ubiquinol-8  (cytosol)
   Genes: Limosilactobacillus_ingluviei_MAG_02__testmultiplegenomes.RAST.CDS.574

5. NADH dehydrogenase (demethylmenaquinone-8 & 0 protons)
   2-Demethylmenaquinone 8 + proton + Nicotinamide adenine dinucleotide - reduced -> 2-Demethylmenaquinol 8 + Nicotinamide adenine dinucleotide  (cytosol)
   Genes: Limosilactobacillus_ingluviei_MAG_02__testmultiplegenomes.RAST.CDS.574

6. polyphosphate kinase
   ATP + Diphosphate -> ADP + triphosphate(5-)  (cytosol)
   Genes: Limosilactobacillus_ingluviei_MAG_02__testmultiplegenomes.RAST.CDS.794

7. polyphosphate kinase
   ATP + hydrogenphosphate <-> ADP + Diphosphate  (cytosol)
   Genes: Limosilactobacillus_ingluviei_MAG_02__testmultiplegenomes.RAST.CDS.794

8. cytochrome oxidase bd (menaquinol-8: 2 protons)
   2 proton [cytosol] + Menaquinol 8 [cytosol] + 0.5 O2 [cytosol] -> Water [cytosol] + 2 proton [extracellular space] + Menaquinone 8 [cytosol]
   Genes: Limosilactobacillus_ingluviei_MAG_02__testmultiplegenomes.RAST.CDS.330 or Limosilactobacillus_ingluviei_MAG_02__testmultiplegenomes.RAST.CDS.329

9. NADH dehydrogenase (menaquinone-8 & 0 protons)
   proton + Menaquinone 8 + Nicotinamide adenine dinucleotide - reduced -> Menaquinol 8 + Nicotinamide adenine dinucleotide  (cytosol)
   Genes: Limosilactobacillus_ingluviei_MAG_02__testmultiplegenomes.RAST.CDS.574

10. bio1
   0.00280616 10-Formyltetrahydrofolate + 0.00280616 2-Demethylmenaquinone 8 + 0.00280616 5-Methyltetrahydrofolate + 0.00280616 acyl carrier protein + 0.0250106 Peptidoglycan polymer (n subunits) + 0.00280616 Adenosylcobalamin + 0.427934 L-alanine + 0.00280616 S-Adenosyl-L-methionine + 0.246697 L-arginine + 0.200831 L-asparagine + 0.200831 L-aspartate + 40.1102 ATP + 0.00280616 Biotin + 0.00280616 calcium(2+) + 0.00280616 Chloride + 0.0311453 cardiolipin (tetraoctadecanoyl, n-C18:0) + 0.00280616 Coenzyme A + 0.00280616 Co2+ + 0.0250106 core oligosaccharide lipid A + 0.0841036 CTP + 0.00280616 Cu2+ + 0.0761465 L-cysteine + 0.0151872 dATP + 0.0168533 dCTP + 0.0168533 dGTP + DNA replication + 0.0151872 dTTP + 0.00280616 Flavin adenine dinucleotide oxidized + 0.00280616 Fe2+ + 0.00280616 Fe3+ + 0.00280616 FMN + 0.219088 L-glutamine + 0.219088 L-glutamate + 0.50987 Glycine + 0.00280616 Reduced glutathione + 0.135407 GTP + 35.5403 Water + 0.0792636 L-histidine + 0.241799 L-isoleucine + 0.00280616 potassium + 0.375389 L-leucine + 0.285438 L-lysine + 0.127801 L-methionine + 0.00280616 magnesium + 0.00280616 Mn2+ + 0.00280616 Menaquinone 8 + 0.00280616 Nicotinamide adenine dinucleotide + 0.00280616 Nicotinamide adenine dinucleotide phosphate + 0.0311453 phosphatidylethanolamine (dioctadecanoyl, n-C18:0) + 0.0311453 Phosphatidylglycerol (dioctadecanoyl, n-C18:0) + 0.154519 L-phenylalanine + 0.00280616 Protoheme + 0.184355 L-proline + Protein biosynthesis + 0.00280616 Putrescine + 0.00280616 Pyridoxal 5-phosphate + 0.00280616 Ubiquinone-8 + 0.00280616 Riboflavin + RNA transcription + 0.179456 L-serine + 0.00280616 Siroheme + 0.00280616 sulfate + 0.00280616 Spermidine + 0.00280616 5,6,7,8-Tetrahydrofolate + 0.00280616 Thiamine diphosphate + 0.211073 L-threonine + 0.0472019 L-tryptophan + 0.120677 L-tyrosine + 0.00280616 UDP-N-acetyl-alpha-D-glucosamine(2-) + 0.0250106 Undecaprenyl diphosphate + 0.0908319 UTP + 0.352233 L-valine + 0.00280616 Zinc -> 0.0250106 Peptidoglycan polymer (n-1 subunits) + 40 ADP + 0.00280616 apoprotein + Produced biomass + 0.00280616 Cobinamide + 0.00280616 5,6-Dimethylbenzimidazole + 40 proton + 39.9972 hydrogenphosphate + 0.484599 Diphosphate  (cytosol)